Organism: Homo sapiens

Pathways:
De Novo Triacylglycerol Biosynthesis TG(20:3(5Z,8Z,11Z)/20:3(5Z,8Z,11Z)/20:3(8Z,11Z,14Z)) (SMP34902); De Novo Triacylglycerol Biosynthesis TG(20:3(5Z,8Z,11Z)/20:3(5Z,8Z,11Z)/20:4(5Z,8Z,11Z,14Z)) (SMP23179); De Novo Triacylglycerol Biosynthesis TG(20:3(5Z,8Z,11Z)/20:3(5Z,8Z,11Z)/20:4(8Z,11Z,14Z,17Z)) (SMP23185); De Novo Triacylglycerol Biosynthesis TG(20:3(5Z,8Z,11Z)/20:3(5Z,8Z,11Z)/20:5(5Z,8Z,11Z,14Z,17Z)) (SMP23186); De Novo Triacylglycerol Biosynthesis TG(20:3(5Z,8Z,11Z)/20:3(5Z,8Z,11Z)/22:1(13Z)) (SMP23175); De Novo Triacylglycerol Biosynthesis TG(20:3(5Z,8Z,11Z)/20:3(5Z,8Z,11Z)/22:2(13Z,16Z)) (SMP23180); De Novo Triacylglycerol Biosynthesis TG(20:3(5Z,8Z,11Z)/20:3(5Z,8Z,11Z)/22:4(7Z,10Z,13Z,16Z)) (SMP23181); De Novo Triacylglycerol Biosynthesis TG(20:3(5Z,8Z,11Z)/20:3(5Z,8Z,11Z)/22:5(4Z,7Z,10Z,13Z,16Z)) (SMP23182); De Novo Triacylglycerol Biosynthesis TG(20:3(5Z,8Z,11Z)/20:3(5Z,8Z,11Z)/22:5(7Z,10Z,13Z,16Z,19Z)) (SMP23187); De Novo Triacylglycerol Biosynthesis TG(20:3(5Z,8Z,11Z)/20:3(5Z,8Z,11Z)/22:6(4Z,7Z,10Z,13Z,16Z,19Z)) (SMP23188); De Novo Triacylglycerol Biosynthesis TG(20:3(5Z,8Z,11Z)/20:3(5Z,8Z,11Z)/24:1(15Z)) (SMP23176); De Novo Triacylglycerol Biosynthesis TG(20:3(5Z,8Z,11Z)/20:3(8Z,11Z,14Z)/18:2(9Z,12Z)) (SMP34903); De Novo Triacylglycerol Biosynthesis TG(20:3(5Z,8Z,11Z)/20:3(8Z,11Z,14Z)/18:3(6Z,9Z,12Z)) (SMP34904); De Novo Triacylglycerol Biosynthesis TG(20:3(5Z,8Z,11Z)/20:3(8Z,11Z,14Z)/18:3(9Z,12Z,15Z)) (SMP34905); De Novo Triacylglycerol Biosynthesis TG(20:3(5Z,8Z,11Z)/20:3(8Z,11Z,14Z)/18:4(6Z,9Z,12Z,15Z)) (SMP34906); De Novo Triacylglycerol Biosynthesis TG(20:3(5Z,8Z,11Z)/20:3(8Z,11Z,14Z)/20:2(11Z,14Z)) (SMP34907); De Novo Triacylglycerol Biosynthesis TG(20:3(5Z,8Z,11Z)/20:3(8Z,11Z,14Z)/20:3(5Z,8Z,11Z)) (SMP34908); De Novo Triacylglycerol Biosynthesis TG(20:3(5Z,8Z,11Z)/20:3(8Z,11Z,14Z)/20:3(8Z,11Z,14Z)) (SMP34909); De Novo Triacylglycerol Biosynthesis TG(20:3(5Z,8Z,11Z)/20:3(8Z,11Z,14Z)/20:4(5Z,8Z,11Z,14Z)) (SMP34910); De Novo Triacylglycerol Biosynthesis TG(20:3(5Z,8Z,11Z)/20:3(8Z,11Z,14Z)/20:4(8Z,11Z,14Z,17Z)) (SMP34911); De Novo Triacylglycerol Biosynthesis TG(20:3(5Z,8Z,11Z)/20:3(8Z,11Z,14Z)/20:5(5Z,8Z,11Z,14Z,17Z)) (SMP34912); De Novo Triacylglycerol Biosynthesis TG(20:3(5Z,8Z,11Z)/20:3(8Z,11Z,14Z)/22:1(13Z)) (SMP34913); De Novo Triacylglycerol Biosynthesis TG(20:3(5Z,8Z,11Z)/20:3(8Z,11Z,14Z)/22:2(13Z,16Z)) (SMP34914); De Novo Triacylglycerol Biosynthesis TG(20:3(5Z,8Z,11Z)/20:3(8Z,11Z,14Z)/22:4(7Z,10Z,13Z,16Z)) (SMP34915); De Novo Triacylglycerol Biosynthesis TG(20:3(5Z,8Z,11Z)/20:3(8Z,11Z,14Z)/22:5(4Z,7Z,10Z,13Z,16Z)) (SMP34916); De Novo Triacylglycerol Biosynthesis TG(20:3(5Z,8Z,11Z)/20:3(8Z,11Z,14Z)/22:5(7Z,10Z,13Z,16Z,19Z)) (SMP34917); De Novo Triacylglycerol Biosynthesis TG(20:3(5Z,8Z,11Z)/20:3(8Z,11Z,14Z)/22:6(4Z,7Z,10Z,13Z,16Z,19Z)) (SMP34918); De Novo Triacylglycerol Biosynthesis TG(20:3(5Z,8Z,11Z)/20:3(8Z,11Z,14Z)/24:1(15Z)) (SMP34919); De Novo Triacylglycerol Biosynthesis TG(20:3(5Z,8Z,11Z)/20:4(5Z,8Z,11Z,14Z)/18:2(9Z,12Z)) (SMP23252); De Novo Triacylglycerol Biosynthesis TG(20:3(5Z,8Z,11Z)/20:4(5Z,8Z,11Z,14Z)/18:3(6Z,9Z,12Z)) (SMP23253); De Novo Triacylglycerol Biosynthesis TG(20:3(5Z,8Z,11Z)/20:4(5Z,8Z,11Z,14Z)/18:3(9Z,12Z,15Z)) (SMP23258); De Novo Triacylglycerol Biosynthesis TG(20:3(5Z,8Z,11Z)/20:4(5Z,8Z,11Z,14Z)/18:4(6Z,9Z,12Z,15Z)) (SMP23259); De Novo Triacylglycerol Biosynthesis TG(20:3(5Z,8Z,11Z)/20:4(5Z,8Z,11Z,14Z)/20:2(11Z,14Z)) (SMP34920); De Novo Triacylglycerol Biosynthesis TG(20:3(5Z,8Z,11Z)/20:4(5Z,8Z,11Z,14Z)/20:3(5Z,8Z,11Z)) (SMP23249); De Novo Triacylglycerol Biosynthesis TG(20:3(5Z,8Z,11Z)/20:4(5Z,8Z,11Z,14Z)/20:3(8Z,11Z,14Z)) (SMP34921); De Novo Triacylglycerol Biosynthesis TG(20:3(5Z,8Z,11Z)/20:4(5Z,8Z,11Z,14Z)/20:4(5Z,8Z,11Z,14Z)) (SMP23254); De Novo Triacylglycerol Biosynthesis TG(20:3(5Z,8Z,11Z)/20:4(5Z,8Z,11Z,14Z)/20:4(8Z,11Z,14Z,17Z)) (SMP23260); De Novo Triacylglycerol Biosynthesis TG(20:3(5Z,8Z,11Z)/20:4(5Z,8Z,11Z,14Z)/20:5(5Z,8Z,11Z,14Z,17Z)) (SMP23261); De Novo Triacylglycerol Biosynthesis TG(20:3(5Z,8Z,11Z)/20:4(5Z,8Z,11Z,14Z)/22:1(13Z)) (SMP23250); De Novo Triacylglycerol Biosynthesis TG(20:3(5Z,8Z,11Z)/20:4(5Z,8Z,11Z,14Z)/22:2(13Z,16Z)) (SMP23255); De Novo Triacylglycerol Biosynthesis TG(20:3(5Z,8Z,11Z)/20:4(5Z,8Z,11Z,14Z)/22:4(7Z,10Z,13Z,16Z)) (SMP23256); De Novo Triacylglycerol Biosynthesis TG(20:3(5Z,8Z,11Z)/20:4(5Z,8Z,11Z,14Z)/22:5(4Z,7Z,10Z,13Z,16Z)) (SMP23257); De Novo Triacylglycerol Biosynthesis TG(20:3(5Z,8Z,11Z)/20:4(5Z,8Z,11Z,14Z)/22:5(7Z,10Z,13Z,16Z,19Z)) (SMP23262); De Novo Triacylglycerol Biosynthesis TG(20:3(5Z,8Z,11Z)/20:4(5Z,8Z,11Z,14Z)/22:6(4Z,7Z,10Z,13Z,16Z,19Z)) (SMP23263); De Novo Triacylglycerol Biosynthesis TG(20:3(5Z,8Z,11Z)/20:4(5Z,8Z,11Z,14Z)/24:1(15Z)) (SMP23251); De Novo Triacylglycerol Biosynthesis TG(20:3(5Z,8Z,11Z)/20:4(8Z,11Z,14Z,17Z)/18:2(9Z,12Z)) (SMP23342); De Novo Triacylglycerol Biosynthesis TG(20:3(5Z,8Z,11Z)/20:4(8Z,11Z,14Z,17Z)/18:3(6Z,9Z,12Z)) (SMP23343); De Novo Triacylglycerol Biosynthesis TG(20:3(5Z,8Z,11Z)/20:4(8Z,11Z,14Z,17Z)/18:3(9Z,12Z,15Z)) (SMP23348); De Novo Triacylglycerol Biosynthesis TG(20:3(5Z,8Z,11Z)/20:4(8Z,11Z,14Z,17Z)/18:4(6Z,9Z,12Z,15Z)) (SMP23349); De Novo Triacylglycerol Biosynthesis TG(20:3(5Z,8Z,11Z)/20:4(8Z,11Z,14Z,17Z)/20:2(11Z,14Z)) (SMP34922); De Novo Triacylglycerol Biosynthesis TG(20:3(5Z,8Z,11Z)/20:4(8Z,11Z,14Z,17Z)/20:3(5Z,8Z,11Z)) (SMP23339); De Novo Triacylglycerol Biosynthesis TG(20:3(5Z,8Z,11Z)/20:4(8Z,11Z,14Z,17Z)/20:3(8Z,11Z,14Z)) (SMP34923); De Novo Triacylglycerol Biosynthesis TG(20:3(5Z,8Z,11Z)/20:4(8Z,11Z,14Z,17Z)/20:4(5Z,8Z,11Z,14Z)) (SMP23344); De Novo Triacylglycerol Biosynthesis TG(20:3(5Z,8Z,11Z)/20:4(8Z,11Z,14Z,17Z)/20:4(8Z,11Z,14Z,17Z)) (SMP23350); De Novo Triacylglycerol Biosynthesis TG(20:3(5Z,8Z,11Z)/20:4(8Z,11Z,14Z,17Z)/20:5(5Z,8Z,11Z,14Z,17Z)) (SMP23351); De Novo Triacylglycerol Biosynthesis TG(20:3(5Z,8Z,11Z)/20:4(8Z,11Z,14Z,17Z)/22:1(13Z)) (SMP23340); De Novo Triacylglycerol Biosynthesis TG(20:3(5Z,8Z,11Z)/20:4(8Z,11Z,14Z,17Z)/22:2(13Z,16Z)) (SMP23345); De Novo Triacylglycerol Biosynthesis TG(20:3(5Z,8Z,11Z)/20:4(8Z,11Z,14Z,17Z)/22:4(7Z,10Z,13Z,16Z)) (SMP23346); De Novo Triacylglycerol Biosynthesis TG(20:3(5Z,8Z,11Z)/20:4(8Z,11Z,14Z,17Z)/22:5(4Z,7Z,10Z,13Z,16Z)) (SMP23347); De Novo Triacylglycerol Biosynthesis TG(20:3(5Z,8Z,11Z)/20:4(8Z,11Z,14Z,17Z)/22:5(7Z,10Z,13Z,16Z,19Z)) (SMP23352); De Novo Triacylglycerol Biosynthesis TG(20:3(5Z,8Z,11Z)/20:4(8Z,11Z,14Z,17Z)/22:6(4Z,7Z,10Z,13Z,16Z,19Z)) (SMP23353); De Novo Triacylglycerol Biosynthesis TG(20:3(5Z,8Z,11Z)/20:4(8Z,11Z,14Z,17Z)/24:1(15Z)) (SMP23341); De Novo Triacylglycerol Biosynthesis TG(20:3(5Z,8Z,11Z)/20:5(5Z,8Z,11Z,14Z,17Z)/18:2(9Z,12Z)) (SMP23357); De Novo Triacylglycerol Biosynthesis TG(20:3(5Z,8Z,11Z)/20:5(5Z,8Z,11Z,14Z,17Z)/18:3(6Z,9Z,12Z)) (SMP23358); De Novo Triacylglycerol Biosynthesis TG(20:3(5Z,8Z,11Z)/20:5(5Z,8Z,11Z,14Z,17Z)/18:3(9Z,12Z,15Z)) (SMP23363); De Novo Triacylglycerol Biosynthesis TG(20:3(5Z,8Z,11Z)/20:5(5Z,8Z,11Z,14Z,17Z)/18:4(6Z,9Z,12Z,15Z)) (SMP23364); De Novo Triacylglycerol Biosynthesis TG(20:3(5Z,8Z,11Z)/20:5(5Z,8Z,11Z,14Z,17Z)/20:2(11Z,14Z)) (SMP34924); De Novo Triacylglycerol Biosynthesis TG(20:3(5Z,8Z,11Z)/20:5(5Z,8Z,11Z,14Z,17Z)/20:3(5Z,8Z,11Z)) (SMP23354); De Novo Triacylglycerol Biosynthesis TG(20:3(5Z,8Z,11Z)/20:5(5Z,8Z,11Z,14Z,17Z)/20:3(8Z,11Z,14Z)) (SMP34925); De Novo Triacylglycerol Biosynthesis TG(20:3(5Z,8Z,11Z)/20:5(5Z,8Z,11Z,14Z,17Z)/20:4(5Z,8Z,11Z,14Z)) (SMP23359); De Novo Triacylglycerol Biosynthesis TG(20:3(5Z,8Z,11Z)/20:5(5Z,8Z,11Z,14Z,17Z)/20:4(8Z,11Z,14Z,17Z)) (SMP23365); De Novo Triacylglycerol Biosynthesis TG(20:3(5Z,8Z,11Z)/20:5(5Z,8Z,11Z,14Z,17Z)/20:5(5Z,8Z,11Z,14Z,17Z)) (SMP23366); De Novo Triacylglycerol Biosynthesis TG(20:3(5Z,8Z,11Z)/20:5(5Z,8Z,11Z,14Z,17Z)/22:1(13Z)) (SMP23355); De Novo Triacylglycerol Biosynthesis TG(20:3(5Z,8Z,11Z)/20:5(5Z,8Z,11Z,14Z,17Z)/22:2(13Z,16Z)) (SMP23360); De Novo Triacylglycerol Biosynthesis TG(20:3(5Z,8Z,11Z)/20:5(5Z,8Z,11Z,14Z,17Z)/22:4(7Z,10Z,13Z,16Z)) (SMP23361); De Novo Triacylglycerol Biosynthesis TG(20:3(5Z,8Z,11Z)/20:5(5Z,8Z,11Z,14Z,17Z)/22:5(4Z,7Z,10Z,13Z,16Z)) (SMP23362); De Novo Triacylglycerol Biosynthesis TG(20:3(5Z,8Z,11Z)/20:5(5Z,8Z,11Z,14Z,17Z)/22:5(7Z,10Z,13Z,16Z,19Z)) (SMP23367); De Novo Triacylglycerol Biosynthesis TG(20:3(5Z,8Z,11Z)/20:5(5Z,8Z,11Z,14Z,17Z)/22:6(4Z,7Z,10Z,13Z,16Z,19Z)) (SMP23368); De Novo Triacylglycerol Biosynthesis TG(20:3(5Z,8Z,11Z)/20:5(5Z,8Z,11Z,14Z,17Z)/24:1(15Z)) (SMP23356); De Novo Triacylglycerol Biosynthesis TG(20:3(5Z,8Z,11Z)/22:0/18:2(9Z,12Z)) (SMP23072); De Novo Triacylglycerol Biosynthesis TG(20:3(5Z,8Z,11Z)/22:0/18:3(6Z,9Z,12Z)) (SMP23073); De Novo Triacylglycerol Biosynthesis TG(20:3(5Z,8Z,11Z)/22:0/18:3(9Z,12Z,15Z)) (SMP23078); De Novo Triacylglycerol Biosynthesis TG(20:3(5Z,8Z,11Z)/22:0/18:4(6Z,9Z,12Z,15Z)) (SMP23079); De Novo Triacylglycerol Biosynthesis TG(20:3(5Z,8Z,11Z)/22:0/20:2(11Z,14Z)) (SMP34926); De Novo Triacylglycerol Biosynthesis TG(20:3(5Z,8Z,11Z)/22:0/20:3(5Z,8Z,11Z)) (SMP23069); De Novo Triacylglycerol Biosynthesis TG(20:3(5Z,8Z,11Z)/22:0/20:3(8Z,11Z,14Z)) (SMP34927); De Novo Triacylglycerol Biosynthesis TG(20:3(5Z,8Z,11Z)/22:0/20:4(5Z,8Z,11Z,14Z)) (SMP23074); De Novo Triacylglycerol Biosynthesis TG(20:3(5Z,8Z,11Z)/22:0/20:4(8Z,11Z,14Z,17Z)) (SMP23080); De Novo Triacylglycerol Biosynthesis TG(20:3(5Z,8Z,11Z)/22:0/20:5(5Z,8Z,11Z,14Z,17Z)) (SMP23081); De Novo Triacylglycerol Biosynthesis TG(20:3(5Z,8Z,11Z)/22:0/22:1(13Z)) (SMP23070); De Novo Triacylglycerol Biosynthesis TG(20:3(5Z,8Z,11Z)/22:0/22:2(13Z,16Z)) (SMP23075); De Novo Triacylglycerol Biosynthesis TG(20:3(5Z,8Z,11Z)/22:0/22:4(7Z,10Z,13Z,16Z)) (SMP23076); De Novo Triacylglycerol Biosynthesis TG(20:3(5Z,8Z,11Z)/22:0/22:5(4Z,7Z,10Z,13Z,16Z)) (SMP23077); De Novo Triacylglycerol Biosynthesis TG(20:3(5Z,8Z,11Z)/22:0/22:5(7Z,10Z,13Z,16Z,19Z)) (SMP23082); De Novo Triacylglycerol Biosynthesis TG(20:3(5Z,8Z,11Z)/22:0/22:6(4Z,7Z,10Z,13Z,16Z,19Z)) (SMP23083); De Novo Triacylglycerol Biosynthesis TG(20:3(5Z,8Z,11Z)/22:0/24:1(15Z)) (SMP23071); De Novo Triacylglycerol Biosynthesis TG(20:3(5Z,8Z,11Z)/22:1(13Z)/18:2(9Z,12Z)) (SMP23192); De Novo Triacylglycerol Biosynthesis TG(20:3(5Z,8Z,11Z)/22:1(13Z)/18:3(6Z,9Z,12Z)) (SMP23193); De Novo Triacylglycerol Biosynthesis TG(20:3(5Z,8Z,11Z)/22:1(13Z)/18:3(9Z,12Z,15Z)) (SMP23198); De Novo Triacylglycerol Biosynthesis TG(20:3(5Z,8Z,11Z)/22:1(13Z)/18:4(6Z,9Z,12Z,15Z)) (SMP23199); De Novo Triacylglycerol Biosynthesis TG(20:3(5Z,8Z,11Z)/22:1(13Z)/20:2(11Z,14Z)) (SMP34928); De Novo Triacylglycerol Biosynthesis TG(20:3(5Z,8Z,11Z)/22:1(13Z)/20:3(5Z,8Z,11Z)) (SMP23189); De Novo Triacylglycerol Biosynthesis TG(20:3(5Z,8Z,11Z)/22:1(13Z)/20:3(8Z,11Z,14Z)) (SMP34929); De Novo Triacylglycerol Biosynthesis TG(20:3(5Z,8Z,11Z)/22:1(13Z)/20:4(5Z,8Z,11Z,14Z)) (SMP23194); De Novo Triacylglycerol Biosynthesis TG(20:3(5Z,8Z,11Z)/22:1(13Z)/20:4(8Z,11Z,14Z,17Z)) (SMP23200); De Novo Triacylglycerol Biosynthesis TG(20:3(5Z,8Z,11Z)/22:1(13Z)/20:5(5Z,8Z,11Z,14Z,17Z)) (SMP23201); De Novo Triacylglycerol Biosynthesis TG(20:3(5Z,8Z,11Z)/22:1(13Z)/22:1(13Z)) (SMP23190); De Novo Triacylglycerol Biosynthesis TG(20:3(5Z,8Z,11Z)/22:1(13Z)/22:2(13Z,16Z)) (SMP23195); De Novo Triacylglycerol Biosynthesis TG(20:3(5Z,8Z,11Z)/22:1(13Z)/22:4(7Z,10Z,13Z,16Z)) (SMP23196); De Novo Triacylglycerol Biosynthesis TG(20:3(5Z,8Z,11Z)/22:1(13Z)/22:5(4Z,7Z,10Z,13Z,16Z)) (SMP23197); De Novo Triacylglycerol Biosynthesis TG(20:3(5Z,8Z,11Z)/22:1(13Z)/22:5(7Z,10Z,13Z,16Z,19Z)) (SMP23202); De Novo Triacylglycerol Biosynthesis TG(20:3(5Z,8Z,11Z)/22:1(13Z)/22:6(4Z,7Z,10Z,13Z,16Z,19Z)) (SMP23203); De Novo Triacylglycerol Biosynthesis TG(20:3(5Z,8Z,11Z)/22:1(13Z)/24:1(15Z)) (SMP23191); De Novo Triacylglycerol Biosynthesis TG(20:3(5Z,8Z,11Z)/22:2(13Z,16Z)/18:2(9Z,12Z)) (SMP23267); De Novo Triacylglycerol Biosynthesis TG(20:3(5Z,8Z,11Z)/22:2(13Z,16Z)/18:3(6Z,9Z,12Z)) (SMP23268); De Novo Triacylglycerol Biosynthesis TG(20:3(5Z,8Z,11Z)/22:2(13Z,16Z)/18:3(9Z,12Z,15Z)) (SMP23273); De Novo Triacylglycerol Biosynthesis TG(20:3(5Z,8Z,11Z)/22:2(13Z,16Z)/18:4(6Z,9Z,12Z,15Z)) (SMP23274); De Novo Triacylglycerol Biosynthesis TG(20:3(5Z,8Z,11Z)/22:2(13Z,16Z)/20:2(11Z,14Z)) (SMP34930); De Novo Triacylglycerol Biosynthesis TG(20:3(5Z,8Z,11Z)/22:2(13Z,16Z)/20:3(5Z,8Z,11Z)) (SMP23264); De Novo Triacylglycerol Biosynthesis TG(20:3(5Z,8Z,11Z)/22:2(13Z,16Z)/20:3(8Z,11Z,14Z)) (SMP34931); De Novo Triacylglycerol Biosynthesis TG(20:3(5Z,8Z,11Z)/22:2(13Z,16Z)/20:4(5Z,8Z,11Z,14Z)) (SMP23269); De Novo Triacylglycerol Biosynthesis TG(20:3(5Z,8Z,11Z)/22:2(13Z,16Z)/20:4(8Z,11Z,14Z,17Z)) (SMP23275); De Novo Triacylglycerol Biosynthesis TG(20:3(5Z,8Z,11Z)/22:2(13Z,16Z)/20:5(5Z,8Z,11Z,14Z,17Z)) (SMP23276); De Novo Triacylglycerol Biosynthesis TG(20:3(5Z,8Z,11Z)/22:2(13Z,16Z)/22:1(13Z)) (SMP23265); De Novo Triacylglycerol Biosynthesis TG(20:3(5Z,8Z,11Z)/22:2(13Z,16Z)/22:2(13Z,16Z)) (SMP23270); De Novo Triacylglycerol Biosynthesis TG(20:3(5Z,8Z,11Z)/22:2(13Z,16Z)/22:4(7Z,10Z,13Z,16Z)) (SMP23271); De Novo Triacylglycerol Biosynthesis TG(20:3(5Z,8Z,11Z)/22:2(13Z,16Z)/22:5(4Z,7Z,10Z,13Z,16Z)) (SMP23272); De Novo Triacylglycerol Biosynthesis TG(20:3(5Z,8Z,11Z)/22:2(13Z,16Z)/22:5(7Z,10Z,13Z,16Z,19Z)) (SMP23277); De Novo Triacylglycerol Biosynthesis TG(20:3(5Z,8Z,11Z)/22:2(13Z,16Z)/22:6(4Z,7Z,10Z,13Z,16Z,19Z)) (SMP23278); De Novo Triacylglycerol Biosynthesis TG(20:3(5Z,8Z,11Z)/22:2(13Z,16Z)/24:1(15Z)) (SMP23266); De Novo Triacylglycerol Biosynthesis TG(20:3(5Z,8Z,11Z)/22:4(7Z,10Z,13Z,16Z)/18:2(9Z,12Z)) (SMP23282); De Novo Triacylglycerol Biosynthesis TG(20:3(5Z,8Z,11Z)/22:4(7Z,10Z,13Z,16Z)/18:3(6Z,9Z,12Z)) (SMP23283); De Novo Triacylglycerol Biosynthesis TG(20:3(5Z,8Z,11Z)/22:4(7Z,10Z,13Z,16Z)/18:3(9Z,12Z,15Z)) (SMP23288); De Novo Triacylglycerol Biosynthesis TG(20:3(5Z,8Z,11Z)/22:4(7Z,10Z,13Z,16Z)/18:4(6Z,9Z,12Z,15Z)) (SMP23289); De Novo Triacylglycerol Biosynthesis TG(20:3(5Z,8Z,11Z)/22:4(7Z,10Z,13Z,16Z)/20:2(11Z,14Z)) (SMP34932); De Novo Triacylglycerol Biosynthesis TG(20:3(5Z,8Z,11Z)/22:4(7Z,10Z,13Z,16Z)/20:3(5Z,8Z,11Z)) (SMP23279); De Novo Triacylglycerol Biosynthesis TG(20:3(5Z,8Z,11Z)/22:4(7Z,10Z,13Z,16Z)/20:3(8Z,11Z,14Z)) (SMP34933); De Novo Triacylglycerol Biosynthesis TG(20:3(5Z,8Z,11Z)/22:4(7Z,10Z,13Z,16Z)/20:4(5Z,8Z,11Z,14Z)) (SMP23284); De Novo Triacylglycerol Biosynthesis TG(20:3(5Z,8Z,11Z)/22:4(7Z,10Z,13Z,16Z)/20:4(8Z,11Z,14Z,17Z)) (SMP23290); De Novo Triacylglycerol Biosynthesis TG(20:3(5Z,8Z,11Z)/22:4(7Z,10Z,13Z,16Z)/20:5(5Z,8Z,11Z,14Z,17Z)) (SMP23291); De Novo Triacylglycerol Biosynthesis TG(20:3(5Z,8Z,11Z)/22:4(7Z,10Z,13Z,16Z)/22:1(13Z)) (SMP23280); De Novo Triacylglycerol Biosynthesis TG(20:3(5Z,8Z,11Z)/22:4(7Z,10Z,13Z,16Z)/22:2(13Z,16Z)) (SMP23285); De Novo Triacylglycerol Biosynthesis TG(20:3(5Z,8Z,11Z)/22:4(7Z,10Z,13Z,16Z)/22:4(7Z,10Z,13Z,16Z)) (SMP23286); De Novo Triacylglycerol Biosynthesis TG(20:3(5Z,8Z,11Z)/22:4(7Z,10Z,13Z,16Z)/22:5(4Z,7Z,10Z,13Z,16Z)) (SMP23287); De Novo Triacylglycerol Biosynthesis TG(20:3(5Z,8Z,11Z)/22:4(7Z,10Z,13Z,16Z)/22:5(7Z,10Z,13Z,16Z,19Z)) (SMP23292); De Novo Triacylglycerol Biosynthesis TG(20:3(5Z,8Z,11Z)/22:4(7Z,10Z,13Z,16Z)/22:6(4Z,7Z,10Z,13Z,16Z,19Z)) (SMP23293); De Novo Triacylglycerol Biosynthesis TG(20:3(5Z,8Z,11Z)/22:4(7Z,10Z,13Z,16Z)/24:1(15Z)) (SMP23281); De Novo Triacylglycerol Biosynthesis TG(20:3(5Z,8Z,11Z)/22:5(4Z,7Z,10Z,13Z,16Z)/18:2(9Z,12Z)) (SMP23297); De Novo Triacylglycerol Biosynthesis TG(20:3(5Z,8Z,11Z)/22:5(4Z,7Z,10Z,13Z,16Z)/18:3(6Z,9Z,12Z)) (SMP23298); De Novo Triacylglycerol Biosynthesis TG(20:3(5Z,8Z,11Z)/22:5(4Z,7Z,10Z,13Z,16Z)/18:3(9Z,12Z,15Z)) (SMP23303); De Novo Triacylglycerol Biosynthesis TG(20:3(5Z,8Z,11Z)/22:5(4Z,7Z,10Z,13Z,16Z)/18:4(6Z,9Z,12Z,15Z)) (SMP23304); De Novo Triacylglycerol Biosynthesis TG(20:3(5Z,8Z,11Z)/22:5(4Z,7Z,10Z,13Z,16Z)/20:2(11Z,14Z)) (SMP34934); De Novo Triacylglycerol Biosynthesis TG(20:3(5Z,8Z,11Z)/22:5(4Z,7Z,10Z,13Z,16Z)/20:3(5Z,8Z,11Z)) (SMP23294); De Novo Triacylglycerol Biosynthesis TG(20:3(5Z,8Z,11Z)/22:5(4Z,7Z,10Z,13Z,16Z)/20:3(8Z,11Z,14Z)) (SMP34935); De Novo Triacylglycerol Biosynthesis TG(20:3(5Z,8Z,11Z)/22:5(4Z,7Z,10Z,13Z,16Z)/20:4(5Z,8Z,11Z,14Z)) (SMP23299); De Novo Triacylglycerol Biosynthesis TG(20:3(5Z,8Z,11Z)/22:5(4Z,7Z,10Z,13Z,16Z)/20:4(8Z,11Z,14Z,17Z)) (SMP23305); De Novo Triacylglycerol Biosynthesis TG(20:3(5Z,8Z,11Z)/22:5(4Z,7Z,10Z,13Z,16Z)/20:5(5Z,8Z,11Z,14Z,17Z)) (SMP23306); De Novo Triacylglycerol Biosynthesis TG(20:3(5Z,8Z,11Z)/22:5(4Z,7Z,10Z,13Z,16Z)/22:1(13Z)) (SMP23295); De Novo Triacylglycerol Biosynthesis TG(20:3(5Z,8Z,11Z)/22:5(4Z,7Z,10Z,13Z,16Z)/22:2(13Z,16Z)) (SMP23300); De Novo Triacylglycerol Biosynthesis TG(20:3(5Z,8Z,11Z)/22:5(4Z,7Z,10Z,13Z,16Z)/22:4(7Z,10Z,13Z,16Z)) (SMP23301); De Novo Triacylglycerol Biosynthesis TG(20:3(5Z,8Z,11Z)/22:5(4Z,7Z,10Z,13Z,16Z)/22:5(4Z,7Z,10Z,13Z,16Z)) (SMP23302); De Novo Triacylglycerol Biosynthesis TG(20:3(5Z,8Z,11Z)/22:5(4Z,7Z,10Z,13Z,16Z)/22:5(7Z,10Z,13Z,16Z,19Z)) (SMP23307); De Novo Triacylglycerol Biosynthesis TG(20:3(5Z,8Z,11Z)/22:5(4Z,7Z,10Z,13Z,16Z)/22:6(4Z,7Z,10Z,13Z,16Z,19Z)) (SMP23308); De Novo Triacylglycerol Biosynthesis TG(20:3(5Z,8Z,11Z)/22:5(4Z,7Z,10Z,13Z,16Z)/24:1(15Z)) (SMP23296); De Novo Triacylglycerol Biosynthesis TG(20:3(5Z,8Z,11Z)/22:5(7Z,10Z,13Z,16Z,19Z)/18:2(9Z,12Z)) (SMP23372); De Novo Triacylglycerol Biosynthesis TG(20:3(5Z,8Z,11Z)/22:5(7Z,10Z,13Z,16Z,19Z)/18:3(6Z,9Z,12Z)) (SMP23373); De Novo Triacylglycerol Biosynthesis TG(20:3(5Z,8Z,11Z)/22:5(7Z,10Z,13Z,16Z,19Z)/18:3(9Z,12Z,15Z)) (SMP23378); De Novo Triacylglycerol Biosynthesis TG(20:3(5Z,8Z,11Z)/22:5(7Z,10Z,13Z,16Z,19Z)/18:4(6Z,9Z,12Z,15Z)) (SMP23379); De Novo Triacylglycerol Biosynthesis TG(20:3(5Z,8Z,11Z)/22:5(7Z,10Z,13Z,16Z,19Z)/20:2(11Z,14Z)) (SMP34936); De Novo Triacylglycerol Biosynthesis TG(20:3(5Z,8Z,11Z)/22:5(7Z,10Z,13Z,16Z,19Z)/20:3(5Z,8Z,11Z)) (SMP23369); De Novo Triacylglycerol Biosynthesis TG(20:3(5Z,8Z,11Z)/22:5(7Z,10Z,13Z,16Z,19Z)/20:3(8Z,11Z,14Z)) (SMP34937); De Novo Triacylglycerol Biosynthesis TG(20:3(5Z,8Z,11Z)/22:5(7Z,10Z,13Z,16Z,19Z)/20:4(5Z,8Z,11Z,14Z)) (SMP23374); De Novo Triacylglycerol Biosynthesis TG(20:3(5Z,8Z,11Z)/22:5(7Z,10Z,13Z,16Z,19Z)/20:4(8Z,11Z,14Z,17Z)) (SMP23380); De Novo Triacylglycerol Biosynthesis TG(20:3(5Z,8Z,11Z)/22:5(7Z,10Z,13Z,16Z,19Z)/20:5(5Z,8Z,11Z,14Z,17Z)) (SMP23381); De Novo Triacylglycerol Biosynthesis TG(20:3(5Z,8Z,11Z)/22:5(7Z,10Z,13Z,16Z,19Z)/22:1(13Z)) (SMP23370); De Novo Triacylglycerol Biosynthesis TG(20:3(5Z,8Z,11Z)/22:5(7Z,10Z,13Z,16Z,19Z)/22:2(13Z,16Z)) (SMP23375); De Novo Triacylglycerol Biosynthesis TG(20:3(5Z,8Z,11Z)/22:5(7Z,10Z,13Z,16Z,19Z)/22:4(7Z,10Z,13Z,16Z)) (SMP23376); De Novo Triacylglycerol Biosynthesis TG(20:3(5Z,8Z,11Z)/22:5(7Z,10Z,13Z,16Z,19Z)/22:5(4Z,7Z,10Z,13Z,16Z)) (SMP23377); De Novo Triacylglycerol Biosynthesis TG(20:3(5Z,8Z,11Z)/22:5(7Z,10Z,13Z,16Z,19Z)/22:5(7Z,10Z,13Z,16Z,19Z)) (SMP23382); De Novo Triacylglycerol Biosynthesis TG(20:3(5Z,8Z,11Z)/22:5(7Z,10Z,13Z,16Z,19Z)/22:6(4Z,7Z,10Z,13Z,16Z,19Z)) (SMP23383); De Novo Triacylglycerol Biosynthesis TG(20:3(5Z,8Z,11Z)/22:5(7Z,10Z,13Z,16Z,19Z)/24:1(15Z)) (SMP23371); De Novo Triacylglycerol Biosynthesis TG(20:3(5Z,8Z,11Z)/22:6(4Z,7Z,10Z,13Z,16Z,19Z)/18:2(9Z,12Z)) (SMP23387); De Novo Triacylglycerol Biosynthesis TG(20:3(5Z,8Z,11Z)/22:6(4Z,7Z,10Z,13Z,16Z,19Z)/18:3(6Z,9Z,12Z)) (SMP23388); De Novo Triacylglycerol Biosynthesis TG(20:3(5Z,8Z,11Z)/22:6(4Z,7Z,10Z,13Z,16Z,19Z)/18:3(9Z,12Z,15Z)) (SMP23393); De Novo Triacylglycerol Biosynthesis TG(20:3(5Z,8Z,11Z)/22:6(4Z,7Z,10Z,13Z,16Z,19Z)/18:4(6Z,9Z,12Z,15Z)) (SMP23394); De Novo Triacylglycerol Biosynthesis TG(20:3(5Z,8Z,11Z)/22:6(4Z,7Z,10Z,13Z,16Z,19Z)/20:2(11Z,14Z)) (SMP34938); De Novo Triacylglycerol Biosynthesis TG(20:3(5Z,8Z,11Z)/22:6(4Z,7Z,10Z,13Z,16Z,19Z)/20:3(5Z,8Z,11Z)) (SMP23384); De Novo Triacylglycerol Biosynthesis TG(20:3(5Z,8Z,11Z)/22:6(4Z,7Z,10Z,13Z,16Z,19Z)/20:3(8Z,11Z,14Z)) (SMP34939); De Novo Triacylglycerol Biosynthesis TG(20:3(5Z,8Z,11Z)/22:6(4Z,7Z,10Z,13Z,16Z,19Z)/20:4(5Z,8Z,11Z,14Z)) (SMP23389); De Novo Triacylglycerol Biosynthesis TG(20:3(5Z,8Z,11Z)/22:6(4Z,7Z,10Z,13Z,16Z,19Z)/20:4(8Z,11Z,14Z,17Z)) (SMP23395); De Novo Triacylglycerol Biosynthesis TG(20:3(5Z,8Z,11Z)/22:6(4Z,7Z,10Z,13Z,16Z,19Z)/20:5(5Z,8Z,11Z,14Z,17Z)) (SMP23396); De Novo Triacylglycerol Biosynthesis TG(20:3(5Z,8Z,11Z)/22:6(4Z,7Z,10Z,13Z,16Z,19Z)/22:1(13Z)) (SMP23385); De Novo Triacylglycerol Biosynthesis TG(20:3(5Z,8Z,11Z)/22:6(4Z,7Z,10Z,13Z,16Z,19Z)/22:2(13Z,16Z)) (SMP23390); De Novo Triacylglycerol Biosynthesis TG(20:3(5Z,8Z,11Z)/22:6(4Z,7Z,10Z,13Z,16Z,19Z)/22:4(7Z,10Z,13Z,16Z)) (SMP23391); De Novo Triacylglycerol Biosynthesis TG(20:3(5Z,8Z,11Z)/22:6(4Z,7Z,10Z,13Z,16Z,19Z)/22:5(4Z,7Z,10Z,13Z,16Z)) (SMP23392); De Novo Triacylglycerol Biosynthesis TG(20:3(5Z,8Z,11Z)/22:6(4Z,7Z,10Z,13Z,16Z,19Z)/22:5(7Z,10Z,13Z,16Z,19Z)) (SMP23397); De Novo Triacylglycerol Biosynthesis TG(20:3(5Z,8Z,11Z)/22:6(4Z,7Z,10Z,13Z,16Z,19Z)/22:6(4Z,7Z,10Z,13Z,16Z,19Z)) (SMP23398); De Novo Triacylglycerol Biosynthesis TG(20:3(5Z,8Z,11Z)/22:6(4Z,7Z,10Z,13Z,16Z,19Z)/24:1(15Z)) (SMP23386); De Novo Triacylglycerol Biosynthesis TG(20:3(5Z,8Z,11Z)/24:0/18:2(9Z,12Z)) (SMP23087); De Novo Triacylglycerol Biosynthesis TG(20:3(5Z,8Z,11Z)/24:0/18:3(6Z,9Z,12Z)) (SMP23088)

Protein: Glycerol-3-phosphate acyltransferase 1, mitochondrial (gene GPAM, UniProt Q9HCL2, HMDBP00838, locus 10q25.2); also called GPAT-1 (part 120 of 163)